MGYG000315127.gff (ParkinsonLab/ChickenGIT_modeling): 3-methylbutanol biosynthesis (engineered)
Organism: an organism or community that the file does not name
17 reactions and 1 gene.

reaction | equation | compartment | EC | gene rule | PMID
rxn00543_c0: Ethanol:NAD+ oxidoreductase | NAD + Ethanol <=> H+ + NADH + Acetaldehyde | cytosol | 1.1.1.1 | MGYG000315127_13_34550_35692 | -
rxn00763_c0: Glycerol:NAD+ oxidoreductase | NAD + Glycerol <=> H+ + NADH + D-Glyceraldehyde | cytosol | 1.1.1.1 | MGYG000315127_13_34550_35692 | -
rxn01530_c0: Retinol:NAD+ oxidoreductase | NAD + Retinol <=> H+ + NADH + Retinal | cytosol | 1.1.1.1 | MGYG000315127_13_34550_35692 | -
rxn01710_c0: Propane-1,3-diol:NAD+ 1-oxidoreductase | H+ + NADH + Propanal <=> NAD + Optal | cytosol | 1.1.1.202 | MGYG000315127_13_34550_35692 | -
rxn01902_c0: Phenylethylalcohol:NAD+ oxidoreductase | NAD + 2-phenylethanol <=> H+ + NADH + alpha-Tolualdehyde | cytosol | 1.1.1.1 | MGYG000315127_13_34550_35692 | -
rxn02996_c0: 4-Hydroxyphenylethanol:NAD+ oxidoreductase | NAD + Tyrosol <=> H+ + NADH + 4-Hydroxyphenylacetaldehyde | cytosol | 1.1.1.1 | MGYG000315127_13_34550_35692 | -
rxn03282_c0: rxn03282 | NAD + 5beta-Cholestane-3alpha,7alpha,26-triol <=> H+ + NADH + 3alpha,7alpha-Dihydroxy-5beta-cholestan-26-al | cytosol | 1.1.1.1 | MGYG000315127_13_34550_35692 | -
rxn03333_c0: 3,4-Dihydroxyphenylethyleneglycol:NAD+ oxidoreductase | NAD + 3,4-Dihydroxyphenylethyleneglycol <=> H+ + NADH + 3,4-Dihydroxymandelaldehyde | cytosol | 1.1.1.1 | MGYG000315127_13_34550_35692 | -
rxn03955_c0: 3-Methylbutanol:NAD(P) oxidoreductase | NAD + Isoamyl alcohol <=> H+ + NADH + 3-Methylbutanal | cytosol | 1.1.1.1 | MGYG000315127_13_34550_35692 | -
rxn04726_c0: 1-hydroxymethylnaphthalene:NAD+ oxidoreductase | NAD + 1-Naphthalenemethanol <=> H+ + NADH + 1-Naphthaldehyde | cytosol | 1.1.1.1 | MGYG000315127_13_34550_35692 | -
rxn04736_c0: (2-naphthyl)methanol:NAD+ oxidoreductase | NAD + (2-Naphthyl)methanol <=> H+ + NADH + 2-Naphthaldehyde | cytosol | 1.1.1.1 | MGYG000315127_13_34550_35692 | -
rxn04908_c0: Trichloroethanol:NAD+ oxidoreductase | H+ + NADH + Chloral hydrate => H2O + NAD + Trichloroethanol | cytosol | 1.1.1.1 | MGYG000315127_13_34550_35692 | -
rxn11809_c0: alcophosphamide:NAD+ oxidoreductase | H+ + NADH + Aldophosphamide <=> NAD + Alcophosphamide | cytosol | 1.1.1.1 | MGYG000315127_13_34550_35692 | -
rxn11834_c0: 2-phenyl-1,3-propanediol monocarbamate:NAD+ oxidoreductase | NAD + 2-Phenyl-1,3-propanediol monocarbamate <=> H+ + NADH + 3-Carbamoyl-2-phenylpropionaldehyde | cytosol | 1.1.1.1 | MGYG000315127_13_34550_35692 | -
rxn11838_c0: 4-hydroxy-5-phenyltetrahydro-1,3-oxazin-2-one:NAD+ oxidoreductase | NAD + 4-Hydroxy-5-phenyltetrahydro-1,3-oxazin-2-one <=> H+ + NADH + 5-Phenyl-1,3-oxazinane-2,4-dione | cytosol | 1.1.1.1 | MGYG000315127_13_34550_35692 | -
rxn14054_c0: trans-3-Chloro-2-propene-1-ol:NAD+ oxidoreductase | NAD + trans-3-Chloro-2-propene-1-ol <=> H+ + NADH + 3-Chloroallyl aldehyde | cytosol | 1.1.1.1 | MGYG000315127_13_34550_35692 | -
rxn14089_c0: cis-3-Chloro-2-propene-1-ol:NAD+ oxidoreductase | NAD + cis-3-Chloro-2-propene-1-ol <=> H+ + NADH + cis-3-Chloroallyl aldehyde | cytosol | 1.1.1.1 | MGYG000315127_13_34550_35692 | -